Pathway: Degradation of aromatic compounds - Labrenzia sp. THAF35
KEGG pathway labt01220
Organism: Labrenzia sp. THAF35 (Prokaryotes > Bacteria > Alphaproteobacteria > Labrenzia)
Genes are placed on KEGG's reference pathway by orthology. The organism may not use every step.
Class: Pathway map

Microorganisms are known to be capable of degrading diverse chemical substances including man-made chemicals in the environment that are mostly aromatic compounds. This diagram illustrates combination patterns of reaction modules for biodegradation of aromatic compounds, consisting of three main types of ring dihydroxylation modules, followed by meta- or ortho-cleavage modules, together with an optional preprocessing module for converting methyl group to carboxyl group on the aromatic ring.

[Phthalate degradation, phthalate => protocatechuate (module M00623, complete in this genome)]
1. Phthalate => cis-4,5-Dihydroxycyclohexa-1(6),2-diene-1,2-dicarboxylate. Phthalate + Oxygen + NADH + H+ <=> cis-4,5-Dihydroxycyclohexa-1(6),2-diene-1,2-dicarboxylate + NAD+ (R03630, EC 1.14.12.7). Catalysed by phthalate 4,5-dioxygenase: pht1 (FIU93_07195); phthalate 4,5-dioxygenase reductase component: ophA1 (FIU93_07205).
2. cis-4,5-Dihydroxycyclohexa-1(6),2-diene-1,2-dicarboxylate => 4,5-Dihydroxyphthalate. cis-4,5-Dihydroxycyclohexa-1(6),2-diene-1,2-dicarboxylate + NAD+ <=> 4,5-Dihydroxyphthalate + NADH + H+ (R05275, EC 1.3.1.64). Catalysed by phthalate 4,5-cis-dihydrodiol dehydrogenase: pht2 (FIU93_07210).
3. 4,5-Dihydroxyphthalate => 3,4-Dihydroxybenzoate. 4,5-Dihydroxyphthalate <=> 3,4-Dihydroxybenzoate + CO2 (R01635, EC 4.1.1.55). Catalysed by 4,5-dihydroxyphthalate decarboxylase: pht3 (FIU93_07215).

[Homoprotocatechuate degradation, homoprotocatechuate => 2-oxohept-3-enedioate (module M00533, partly present)]
1. 3,4-Dihydroxyphenylacetate => 2-Hydroxy-5-carboxymethylmuconate semialdehyde. 3,4-Dihydroxyphenylacetate + Oxygen <=> 2-Hydroxy-5-carboxymethylmuconate semialdehyde (R03303, EC 1.13.11.15). Catalysed by 3,4-dihydroxyphenylacetate 2,3-dioxygenase: hpcB (FIU93_12320).
2. 2-Hydroxy-5-carboxymethylmuconate semialdehyde => 5-Carboxymethyl-2-hydroxymuconate. 2-Hydroxy-5-carboxymethylmuconate semialdehyde + NAD+ + H2O <=> 5-Carboxymethyl-2-hydroxymuconate + NADH + H+ (R04418, EC 1.2.1.60). Catalysed by 5-carboxymethyl-2-hydroxymuconic-semialdehyde dehydrogenase: amnC (FIU93_12325).
3. 5-Carboxymethyl-2-hydroxymuconate <=> 5-Carboxy-2-oxohept-3-enedioate (R04379, EC 5.3.3.10). Catalysed by 5-carboxymethyl-2-hydroxymuconate isomerase: hpcD1 (FIU93_09670), hpcD2 (FIU93_12330).
4. 5-Carboxy-2-oxohept-3-enedioate => 2-Hydroxyhepta-2,4-dienedioate. Reaction R04380. No gene is listed for this step.
5. 2-Hydroxyhepta-2,4-dienedioate => 2-Oxohept-3-enedioate. Reaction R04134. No gene is listed for this step.

[Catechol ortho-cleavage, catechol => 3-oxoadipate (module M00568, partly present)]
1. Catechol => cis,cis-Muconate. Catechol + Oxygen <=> cis,cis-Muconate (R00817, EC 1.13.11.1). Catalysed by catechol 1,2-dioxygenase: chqB (FIU93_09600).
2. cis,cis-Muconate => (S)-5-Oxo-2,5-dihydrofuran-2-acetate. Reaction R06989. No gene is listed for this step.
3. (S)-5-Oxo-2,5-dihydrofuran-2-acetate => 2-Oxo-2,3-dihydrofuran-5-acetate. Reaction R06990. No gene is listed for this step.
4. 2-Oxo-2,3-dihydrofuran-5-acetate => 3-Oxoadipate. 2-Oxo-2,3-dihydrofuran-5-acetate + H2O <=> 3-Oxoadipate (R02991, EC 3.1.1.24). Catalysed by 3-oxoadipate enol-lactonase: catD1 (FIU93_04890), catD2 (FIU93_07105).

[Further reactions]
* 2-Hydroxymuconate <=> gamma-Oxalocrotonate (R03966, EC 5.3.2.6). Catalysed by 4-oxalocrotonate tautomerase: FIU93_00565, FIU93_08600, FIU93_13310.
* 2-Hydroxy-5-methyl-cis,cis-muconate <=> 2-Oxo-5-methyl-cis-muconate (R05389, EC 5.3.2.6). Catalysed by 4-oxalocrotonate tautomerase: FIU93_00565, FIU93_08600, FIU93_13310.
* trans-Cinnamate => cis-3-(3-Carboxyethenyl)-3,5-cyclohexadiene-1,2-diol. trans-Cinnamate + Oxygen + NADH + H+ <=> cis-3-(3-Carboxyethenyl)-3,5-cyclohexadiene-1,2-diol + NAD+ (R06783, EC 1.14.12.19). Catalysed by 3-phenylpropionate/trans-cinnamate dioxygenase ferredoxin reductase component: thcD (FIU93_08995).
* trans-3-Hydroxycinnamate => trans-2,3-Dihydroxycinnamate. trans-3-Hydroxycinnamate + Oxygen + NADH + H+ <=> trans-2,3-Dihydroxycinnamate + H2O + NAD+ (R06787, EC 1.14.13.127). Catalysed by 3-(3-hydroxy-phenyl)propionate hydroxylase: mhpA1 (FIU93_00130), mhpA2 (FIU93_25800), mhpA3 (FIU93_26335).
* 4-Methylcatechol => 3-Methyl-cis,cis-hexadienedioate. 4-Methylcatechol + Oxygen <=> 3-Methyl-cis,cis-hexadienedioate (R05299, EC 1.13.11.1). Catalysed by catechol 1,2-dioxygenase: chqB.
* 3,4-Dihydroxybenzoate => 3-Carboxy-cis,cis-muconate. 3,4-Dihydroxybenzoate + Oxygen <=> 3-Carboxy-cis,cis-muconate (R01631, EC 1.13.11.3). Catalysed by protocatechuate 3,4-dioxygenase, alpha subunit: pcaG1 (FIU93_04905), pcaG2 (FIU93_07090); protocatechuate 3,4-dioxygenase, beta subunit: pcaH1 (FIU93_04900), pcaH2 (FIU93_07095).
* 3-Carboxy-cis,cis-muconate => 2-Carboxy-2,5-dihydro-5-oxofuran-2-acetate. 2-Carboxy-2,5-dihydro-5-oxofuran-2-acetate <=> 3-Carboxy-cis,cis-muconate (R03307, EC 5.5.1.2). Catalysed by 3-carboxy-cis,cis-muconate cycloisomerase: pcaB1 (FIU93_04915), pcaB2 (FIU93_07085).
* 2-Carboxy-2,5-dihydro-5-oxofuran-2-acetate => 2-Oxo-2,3-dihydrofuran-5-acetate. 2-Carboxy-2,5-dihydro-5-oxofuran-2-acetate <=> 2-Oxo-2,3-dihydrofuran-5-acetate + CO2 (R03470, EC 4.1.1.44). Catalysed by 4-carboxymuconolactone decarboxylase: FIU93_03755, FIU93_04895, FIU93_07100, FIU93_13525.
* 4-Hydroxybenzoate => 3,4-Dihydroxybenzoate. 4-Hydroxybenzoate + Oxygen + NADPH + H+ <=> 3,4-Dihydroxybenzoate + NADP+ + H2O (R01298, EC 1.14.13.2). Catalysed by p-hydroxybenzoate 3-monooxygenase: pobA (FIU93_04885).
* 4-Hydroxybenzoate => 4-Hydroxybenzoyl-CoA. ATP + 4-Hydroxybenzoate + CoA <=> AMP + Diphosphate + 4-Hydroxybenzoyl-CoA (R01300, EC 6.2.1.27). Catalysed by 4-hydroxybenzoate-CoA ligase: bclA1 (FIU93_06225).
* Phenol => 4-Hydroxybenzoate. 4-Hydroxybenzoate <=> Phenol + CO2 (R01238, EC 4.1.1.61). Catalysed by flavin prenyltransferase: bsdB (FIU93_29405).
* Cyclohexanol => Cyclohexanone. Cyclohexanone + NADH + H+ <=> Cyclohexanol + NAD+ (R02229, EC 1.1.1.163). Catalysed by cyclopentanol dehydrogenase: cpnA (FIU93_30975).
* Cyclohexanone => epsilon-Caprolactone. Cyclohexanone + Oxygen + NADPH + H+ <=> epsilon-Caprolactone + NADP+ + H2O (R02231, EC 1.14.13.22). Catalysed by cyclohexanone monooxygenase: FIU93_30970.
* epsilon-Caprolactone => 6-Hydroxyhexanoic acid. epsilon-Caprolactone + H2O <=> 6-Hydroxyhexanoic acid (R03751, EC 3.1.1.17, 3.1.1.83). Catalysed by gluconolactonase: gnl (FIU93_29105); epsilon-lactone hydrolase: mlhB (FIU93_30965).
* 4-Hydroxyphenylacetate => 3,4-Dihydroxyphenylacetate. 4-Hydroxyphenylacetate + Oxygen + NADH + H+ <=> 3,4-Dihydroxyphenylacetate + NAD+ + H2O (R02698, EC 1.14.14.9). Catalysed by 4-hydroxyphenylacetate 3-monooxygenase: nphA1 (FIU93_23110).
* (4R,7R)-4-Isopropenyl-7-methyl-2-oxo-oxepanone => (3R)-6-Hydroxy-3-isopropenyl-heptanoate. (4R,7R)-4-Isopropenyl-7-methyl-2-oxo-oxepanone + H2O <=> (3R)-6-Hydroxy-3-isopropenyl-heptanoate (R06390, EC 3.1.1.83). Catalysed by epsilon-lactone hydrolase: mlhB.
* 3-(3-Hydroxyphenyl)propanoic acid => 3-(2,3-Dihydroxyphenyl)propanoate. 3-(3-Hydroxyphenyl)propanoic acid + Oxygen + NADH + H+ <=> 3-(2,3-Dihydroxyphenyl)propanoate + H2O + NAD+ (R06786, EC 1.14.13.127). Catalysed by 3-(3-hydroxy-phenyl)propionate hydroxylase: mhpA1, mhpA2, mhpA3.
* Phenylpropanoate => cis-3-(Carboxy-ethyl)-3,5-cyclo-hexadiene-1,2-diol. Phenylpropanoate + Oxygen + NADH + H+ <=> cis-3-(Carboxy-ethyl)-3,5-cyclo-hexadiene-1,2-diol + NAD+ (R06782, EC 1.14.12.19). Catalysed by 3-phenylpropionate/trans-cinnamate dioxygenase ferredoxin reductase component: thcD.
* 1-Hydroxymethylnaphthalene => 1-Naphthaldehyde. 1-Hydroxymethylnaphthalene + NAD+ <=> 1-Naphthaldehyde + NADH + H+ (R06917, EC 1.1.1.1). Catalysed by S-(hydroxymethyl)glutathione dehydrogenase / alcohol dehydrogenase: flhA3 (FIU93_22010).
* (2-Naphthyl)methanol => 2-Naphthaldehyde. (2-Naphthyl)methanol + NAD+ <=> 2-Naphthaldehyde + NADH + H+ (R06927, EC 1.1.1.1). Catalysed by S-(hydroxymethyl)glutathione dehydrogenase / alcohol dehydrogenase: flhA3.

[Modules complete in this genome]
* Phthalate degradation, phthalate => protocatechuate (M00623)
